Path2Models BMID000000140773: Lipopolysaccharide biosynthesis
Organism: Rickettsia rhipicephali (strain 3-7-female6-CWPP)
10 reactions and 9 genes.
The model assigns no subsystems; reactions are grouped by the KEGG pathway of their KEGG reaction, so a group may be only a fragment of its pathway. Arrows are two-way because the pipeline did not curate directions.

1. R05146 (MNXR37169_i), EC 2.3.1.-
   (KDO)2-(lauroyl)-lipid IVA + holo-[acyl-carrier protein] <-> a dodecanoyl-[acp] + (KDO)2-lipid IVA  (intracellular)
   Genes: MCC_06620

2. CMP-3-deoxy-D-manno-oct-2-ulosonate:(KDO)-lipid IVA 3-deoxy-D-manno-oct-2-ulosonate transferase (MNXR3620_i), EC 2.4.99.13
   H(+) + CMP + (KDO)2-lipid IVA <-> (KDO)-lipid IVA + CMP-3-deoxy-D-manno-octulosonate  (intracellular)
   Genes: MCC_01200

3. CTP:3-deoxy-D-manno-octulosonate cytidylyltransferase (MNXR3174_i), EC 2.7.7.38
   H(+) + diphosphate(3-) + CMP-3-deoxy-D-manno-octulosonate <-> CTP(3-) + 3-deoxy-D-manno-octulosonate  (intracellular)
   Genes: MCC_03500

4. CMP-3-deoxy-D-manno-oct-2-ulosonate:lipid IVA 3-deoxy-D-manno-oct-2-ulosonate transferase (MNXR3619_i), EC 2.4.99.12
   H(+) + (KDO)-lipid IVA + CMP <-> lipid IVA(4-) + CMP-3-deoxy-D-manno-octulosonate  (intracellular)
   Genes: MCC_01200

5. ATP:2,3,2',3'-tetrakis(3-hydroxytetradecanoyl)-D-glucosaminyl-beta-D-1,6-glucosaminyl-alpha-phosphate 4-O'-phosphotransferase (MNXR5010_i), EC 2.7.1.130
   H(+) + lipid IVA(4-) + ADP <-> lipid A disaccharide + ATP  (intracellular)
   Genes: MCC_06625

6. UDP-2,3-bis(3-hydroxytetradecanoyl)glucosamine:2,3-bis-(3-hydroxytetradecanoyl)-alpha-D-glucosaminyl-1-phosphate 2,3-bis(3-hydroxytetradecanoyl)-glucosaminyltransferase (MNXR55674_i), EC 2.4.1.182
   H(+) + lipid A disaccharide + UDP <-> UDP-2,3-bis(3-hydroxytetradecanoyl)-D-glucosamine(2-) + lipid X(2-)  (intracellular)
   Genes: MCC_03040

7. (3R)-3-hydroxymyristoyl-[acyl-carrier protein]:UDP-3-O-[(3R)-3-hydroxymyristoyl]-alpha-D-glucosamine N-acetyltransferase (MNXR36061_i), EC 2.3.1.191
   UDP-2,3-bis(3-hydroxytetradecanoyl)-D-glucosamine(2-) + holo-[acyl-carrier protein] <-> (3R)-3-Hydroxytetradecanoyl-[acyl-carrier protein] + UDP-3-O-[(3R)-3-hydroxytetradecanoyl]-D-glucosamine(1-)  (intracellular)
   Genes: MCC_00685

8. (R)-3-Hydroxytetradecanoly-[acyl-carrier-protein]:UDP-N-acetyl-glucosamine 3-O-(3-hydroxytetradecanoyl)transferase (MNXR36064_i), EC 2.3.1.129
   UDP-3-O-[(3R)-3-hydroxytetradecanoyl]-N-acetyl-alpha-D-glucosamine + holo-[acyl-carrier protein] <-> (3R)-3-Hydroxytetradecanoyl-[acyl-carrier protein] + UDP-N-acetyl-alpha-D-glucosamine(2-)  (intracellular)
   Genes: MCC_00695

9. UDP-3-O-[(3R)-3-hydroxymyristoyl]-N-acetylglucosamine amidohydrolase (MNXR56025_i), EC 3.5.1.108
   H2O + UDP-3-O-[(3R)-3-hydroxytetradecanoyl]-N-acetyl-alpha-D-glucosamine <-> UDP-3-O-[(3R)-3-hydroxytetradecanoyl]-D-glucosamine(1-) + acetate  (intracellular)
   Genes: MCC_02485

10. phosphoenolpyruvate:D-arabinose-5-phosphate C-(1-carboxyvinyl)transferase (phosphate-hydrolysing, 2-carboxy-2-oxoethyl-forming) (MNXR3176_i), EC 2.5.1.55, 4.1.2.16
   D-arabinose 5-phosphate + H2O + phosphoenolpyruvate <-> 8-phosphonato-3-deoxy-D-manno-oct-2-ulosonate(3-) + phosphate  (intracellular)
   Genes: MCC_01045